# Triacylglycerol Degradation TG(18:1(9Z)/20:1(11Z)/18:3(9Z,12Z,15Z)) (SMP0012858, PW013721)

Organism: Arabidopsis thaliana
Category: Metabolic

## Description
In higher plants, the primary seed storage reserve is triacylglycerol rather than carbohydrates. Thus, triacylglycerol degradation is an important pathway from which plants obtain energy for growth. First, triacylglycerol lipase, an enzyme localized to the oil body (storage vacuole) membrane, catalyzes the conversion of a triglyceride into a 1,2-diglyceride. Second, the predicted enzyme diglyceride lipase (coloured orange in the image) is theorized to catalyze the conversion of a 1,2-diglyceride iinto a 2-acylglycerol. Third, a 2-acylglycerol is spontaneously converted into a 1-monoglyceride. Fourth, acylhydrolase catalyzes the conversion of a 1-monoglyceride into glycerol. Fifth, glycerol kinase catalyzes the conversion of glycerol into glycerol 3-phosphate. Sixth, glycerol-3-phosphate dehydrogenase (coloured dark green in the image), localized to the mitochondrial inner membrane, catalyzes the conversion of glycerol 3-phosphate into glycerone phosphate.

## Proteins
glycerol kinase (NHO1, Q9M8L4); acylhydrolase (DSEL, O49523); glycerol 3-phosphate transporter (?, Z0Z000); glycerol-3-phosphate dehydrogenase (SDP6, Q9SS48); diglyceride lipase (?, Z0Z000); triacylglycerol lipase (SDP1, Q9LZA6)

## Metabolites
11Z-Eicosenoic acid; Adenosine diphosphate; Adenosine triphosphate; Alpha-Linolenic acid; DG(18:1(9Z)/20:1(11Z)/0:0); Glycerol; Glycerol 3-phosphate; Glycerone phosphate; Hydrogen Ion; MG(0:0/20:1(11Z)/0:0); MG(20:1(11Z)/0:0/0:0); Oleic acid; TG(18:1(9Z)/20:1(11Z)/18:3(9Z,12Z,15Z)); Water; an electron-transfer quinone; electron-transfer quinol

## Reactions
1. Water + TG(18:1(9Z)/20:1(11Z)/18:3(9Z,12Z,15Z)) => Alpha-Linolenic acid + Hydrogen Ion + DG(18:1(9Z)/20:1(11Z)/0:0); enzyme: triacylglycerol lipase (SDP1); EC 3.1.1.3
2. Water + DG(18:1(9Z)/20:1(11Z)/0:0) => Oleic acid + Hydrogen Ion + MG(0:0/20:1(11Z)/0:0); enzyme: diglyceride lipase (?); EC 3.1.1.34/3.1.1.79
3. MG(0:0/20:1(11Z)/0:0) => MG(20:1(11Z)/0:0/0:0); spontaneous
4. Water + MG(20:1(11Z)/0:0/0:0) => Glycerol + Hydrogen Ion + 11Z-Eicosenoic acid; enzyme: acylhydrolase (DSEL); EC 3.1.1.23
5. Glycerol + Adenosine triphosphate <=> Adenosine diphosphate + Hydrogen Ion + Glycerol 3-phosphate; enzyme: glycerol kinase (NHO1); EC 2.7.1.30
6. Transport: Glycerol 3-phosphate [Cytosol] => Glycerol 3-phosphate [Mitochondrial Inner Membrane]; transporter: glycerol 3-phosphate transporter (?)
7. Glycerol 3-phosphate + an electron-transfer quinone => Glycerone phosphate + electron-transfer quinol; enzyme: glycerol-3-phosphate dehydrogenase (SDP6); EC 1.1.5.3

## Linked pathways
diacylglycerol and triacylglycerol biosynthesis via TG(18:1(9Z)/20:1(11Z)/18:3(9Z,12Z,15Z))

## References
PMID 22303259, PMID 21477884, PMID 14756771, PMID 12586344